AGORA2 Enterococcus faecium E0269: Lysine metabolism
Organism: Enterococcus faecium E0269
7 reactions and 6 genes.

1. 4-hydroxy-tetrahydrodipicolinate synthase
   L-Aspartate 4-semialdehyde + Pyruvate <=> 4-hydroxy-tetrahydrodipicolinate + Water + proton  (cytosol)
   Genes: 1138883.3.722.peg

2. 4-hydroxy-tetrahydrodipicolinate reductase
   4-hydroxy-tetrahydrodipicolinate + proton + Nicotinamide adenine dinucleotide - reduced <=> Water + Nicotinamide adenine dinucleotide + 2,3,4,5-Tetrahydrodipicolinate  (cytosol)
   Genes: 1138883.3.721.peg

3. L,L-diaminopimelate aminotransferase (irreversible)
   L-glutamate + Water + proton + 2,3,4,5-Tetrahydrodipicolinate => LL-2,6-Diaminoheptanedioate + 2-Oxoglutarate  (cytosol)
   Genes: 1138883.3.720.peg

4. diaminopimelate epimerase, EC 5.1.1.7
   LL-2,6-Diaminoheptanedioate <=> meso-2,6-Diaminoheptanedioate  (cytosol)
   Genes: OGE_RS09355

5. Acetyl-L,L-diaminopimelate aminotransferase, EC 2.6.1.-
   2-Oxoglutarate + N6-Acetyl-LL-2,6-diaminoheptanedioate <=> N Acetyl L 2 amino 6 oxopimelate + L-glutamate  (cytosol)
   Genes: 1138883.3.717.peg

6. N-acetyl-L,L-diaminopimelate deacetylase irreversible
   Water + N6-Acetyl-LL-2,6-diaminoheptanedioate => LL-2,6-Diaminoheptanedioate + Acetate  (cytosol)
   Genes: 1138883.3.723_17.peg

7. lysine decarboxylase, EC 4.1.1.18
   proton + L-lysine => 1,5-Diaminopentane + Carbon dioxide  (cytosol)